# Metabolic pathways - Rathayibacter toxicus WAC3373 (part 3 of 5)
KEGG pathway rtc01100
Organism: Rathayibacter toxicus WAC3373 (Prokaryotes > Bacteria > Actinomycetota > Rathayibacter)
Derived from the reference map by orthology, which does not show that the pathway is active here.

Trehalose biosynthesis, D-glucose-1P => trehalose (module M00565, partly present):
(6) 1-alpha-D-[(1->4)-alpha-D-Glucosyl](n-1)-alpha-D-glucopyranoside <=> alpha,alpha-Trehalose. 1-alpha-D-[(1->4)-alpha-D-Glucosyl](n-1)-alpha-D-glucopyranoside + H2O <=> alpha,alpha-Trehalose + Maltodextrin (R11256, EC 3.2.1.141). Catalysed by maltooligosyltrehalose trehalohydrolase: APU90_10565.

ADP-LDmanHep biosynthesis, sedoheptulose-7P => ADP-LDmanHep (module M00064, partly present):
(1) Sedoheptulose 7-phosphate <=> D-glycero-beta-D-manno-Heptose 7-phosphate (R05645, EC 5.3.1.28). Catalysed by D-sedoheptulose 7-phosphate isomerase: APU90_02215, APU90_09655.
(2) D-glycero-beta-D-manno-Heptose 7-phosphate <=> D-glycero-beta-D-manno-Heptose 1,7-bisphosphate. ATP + D-glycero-beta-D-manno-Heptose 7-phosphate <=> ADP + D-glycero-beta-D-manno-Heptose 1,7-bisphosphate (R05646, EC 2.7.1.167). Catalysed by D-beta-D-heptose 7-phosphate kinase / D-beta-D-heptose 1-phosphate adenosyltransferase: APU90_02220, APU90_02255.
(3) D-glycero-beta-D-manno-Heptose 1,7-bisphosphate <=> D-glycero-beta-D-manno-Heptose 1-phosphate. D-glycero-beta-D-manno-Heptose 1,7-bisphosphate + H2O <=> D-glycero-beta-D-manno-Heptose 1-phosphate + Orthophosphate (R05647, EC 3.1.3.82). Catalysed by D-glycero-D-manno-heptose 1,7-bisphosphate phosphatase: APU90_02195.
(4) D-glycero-beta-D-manno-Heptose 1-phosphate <=> ADP-D-glycero-beta-D-manno-heptose. ATP + D-glycero-beta-D-manno-Heptose 1-phosphate <=> Diphosphate + ADP-D-glycero-beta-D-manno-heptose (R05644, EC 2.7.7.70). Catalysed by D-beta-D-heptose 7-phosphate kinase / D-beta-D-heptose 1-phosphate adenosyltransferase: APU90_02220, APU90_02255.
(5) ADP-D-glycero-beta-D-manno-heptose <=> ADP-L-glycero-beta-D-manno-heptose. Reaction R05176. No gene is listed for this step.

F420 biosynthesis, archaea (module M00378, partly present):
(1) 5-Amino-6-(1-D-ribitylamino)uracil <=> 5-Amino-5-(4-hydroxybenzyl)-6-(D-ribitylimino)-5,6-dihydrouracil. Reaction R12161. No gene is listed for this step.
(2) 5-Amino-5-(4-hydroxybenzyl)-6-(D-ribitylimino)-5,6-dihydrouracil <=> 7,8-Didemethyl-8-hydroxy-5-deazariboflavin. Reaction R12162. No gene is listed for this step.
(3) New starting compound: (2S)-2-Phospholactate <=> (2S)-Lactyl-2-diphospho-5'-guanosine. (2S)-2-Phospholactate + GTP <=> (2S)-Lactyl-2-diphospho-5'-guanosine + Diphosphate (R09397, EC 2.7.7.68). Catalysed by 2-phospho-L-lactate/phosphoenolpyruvate guanylyltransferase: APU90_09520.
(4) (2S)-Lactyl-2-diphospho-5'-guanosine + 7,8-Didemethyl-8-hydroxy-5-deazariboflavin <=> Coenzyme F420-0. 7,8-Didemethyl-8-hydroxy-5-deazariboflavin + (2S)-Lactyl-2-diphospho-5'-guanosine <=> Coenzyme F420-0 + GMP (R09398, EC 2.7.8.28). Catalysed by LPPG:FO 2-phospho-L-lactate transferase: APU90_01015.
(5) Coenzyme F420-0 <=> Coenzyme F420-1. Coenzyme F420-0 + GTP + L-Glutamate <=> Coenzyme F420-1 + GDP + Orthophosphate (R09399, EC 6.3.2.31). Catalysed by coenzyme F420-0:L-glutamate ligase / coenzyme F420-1:gamma-L-glutamate ligase: APU90_09515.
(6) Coenzyme F420-1 <=> Coenzyme F420. Coenzyme F420-1 + GTP + L-Glutamate <=> Coenzyme F420 + GDP + Orthophosphate (R09400, EC 6.3.2.34). Catalysed by coenzyme F420-0:L-glutamate ligase / coenzyme F420-1:gamma-L-glutamate ligase: APU90_09515.

Fatty acid biosynthesis, initiation (module M00082, partly present):
(1) Acetyl-CoA <=> Malonyl-CoA. ATP + Acetyl-CoA + HCO3- <=> ADP + Orthophosphate + Malonyl-CoA (R00742, EC 6.4.1.2). Catalysed by acetyl-CoA/propionyl-CoA/long-chain acyl-CoA carboxylase, biotin carboxylase, biotin carboxyl carrier protein: APU90_08140.
(2) Malonyl-CoA <=> Malonyl-[acyl-carrier protein]. Malonyl-CoA + Acyl-carrier protein <=> CoA + Malonyl-[acyl-carrier protein] (R01626, EC 2.3.1.39). Catalysed by [acyl-carrier-protein] S-malonyltransferase: APU90_01075.
(3) From the substrate of step 1: Acetyl-CoA <=> Acetyl-[acyl-carrier protein]. Reaction R01624. No gene is listed for this step.
(4) Acetyl-[acyl-carrier protein] + Malonyl-[acyl-carrier protein] <=> Acetoacetyl-[acp]. Acetyl-[acyl-carrier protein] + Malonyl-[acyl-carrier protein] <=> Acetoacetyl-[acp] + CO2 + Acyl-carrier protein (R04355, EC 2.3.1.179). Catalysed by 3-oxoacyl-[acyl-carrier-protein] synthase II: APU90_01090, APU90_09600, APU90_09680.
* Alternative to steps 3-4: Acetyl-CoA + Malonyl-[acyl-carrier protein] <=> Acetoacetyl-[acp]. Acetyl-CoA + Malonyl-[acyl-carrier protein] <=> Acetoacetyl-[acp] + CoA + CO2 (R10707, EC 2.3.1.180). Catalysed by 3-oxoacyl-[acyl-carrier-protein] synthase III: APU90_01080.

Molybdenum cofactor biosynthesis, GTP => molybdenum cofactor (module M00880, partly present):
(1) GTP <=> (8S)-3',8-Cyclo-7,8-dihydroguanosine 5'-triphosphate. GTP + S-Adenosyl-L-methionine + Reduced acceptor <=> (8S)-3',8-Cyclo-7,8-dihydroguanosine 5'-triphosphate + 5'-Deoxyadenosine + L-Methionine + Acceptor (R09394, EC 4.1.99.22). Catalysed by GTP 3',8-cyclase: APU90_00930.
(2) (8S)-3',8-Cyclo-7,8-dihydroguanosine 5'-triphosphate <=> Precursor Z. (8S)-3',8-Cyclo-7,8-dihydroguanosine 5'-triphosphate + H2O <=> Precursor Z + Diphosphate (R11372, EC 4.6.1.17). Catalysed by cyclic pyranopterin monophosphate synthase: APU90_00940.
(3) Precursor Z <=> Molybdopterin. Precursor Z + 2 Thiocarboxy-[sulfur-carrier protein] <=> Molybdopterin + 2 Sulfur-carrier protein (R09395, EC 2.8.1.12). Catalysed by molybdopterin synthase catalytic subunit: APU90_00950.
(4) Molybdopterin <=> Adenylated molybdopterin. Reaction R09726. No gene is listed for this step.
(5) Adenylated molybdopterin <=> Molybdoenzyme molybdenum cofactor. Adenylated molybdopterin + Molybdate <=> Molybdoenzyme molybdenum cofactor + AMP + H2O (R09735, EC 2.10.1.1). Catalysed by molybdopterin molybdotransferase: APU90_00935.

Adenine ribonucleotide degradation, AMP => Urate (module M00958, partly present):
(1) AMP <=> IMP. Reaction R00181. No gene is listed for this step.
(2) IMP <=> Inosine. IMP + H2O <=> Inosine + Orthophosphate (R01126, EC 3.1.3.5). Catalysed by 5'-nucleotidase: APU90_06365; 5'-nucleotidase: APU90_06065.
(3) From the substrate of step 1: AMP <=> Adenosine. AMP + H2O <=> Adenosine + Orthophosphate (R00183, EC 3.1.3.5). Catalysed by 5'-nucleotidase: APU90_06365; 5'-nucleotidase: APU90_06065.
(4) Adenosine <=> Inosine. Adenosine + H2O <=> Inosine + Ammonia (R01560, EC 3.5.4.4). Catalysed by adenosine deaminase: APU90_08100.
(5) Inosine <=> Hypoxanthine. Inosine + Orthophosphate <=> Hypoxanthine + alpha-D-Ribose 1-phosphate (R01863, EC 2.4.2.1). Catalysed by purine-nucleoside phosphorylase: APU90_08120.
(6) Hypoxanthine <=> Xanthine. Reaction R01768 or R01769. No gene is listed for this step.
(7) Xanthine <=> Urate. Reaction R02103 or R02107. No gene is listed for this step.

Tyrosine biosynthesis, chorismate => HPP => tyrosine (module M00025, partly present):
(1) Chorismate <=> Prephenate (R01715, EC 5.4.99.5). Catalysed by chorismate mutase: APU90_06220; chorismate mutase: APU90_05100.
(2) Prephenate <=> 3-(4-Hydroxyphenyl)pyruvate. Prephenate + NAD+ <=> 3-(4-Hydroxyphenyl)pyruvate + CO2 + NADH + H+ (R01728, EC 1.3.1.12). Catalysed by prephenate dehydrogenase: APU90_01760.
(3) 3-(4-Hydroxyphenyl)pyruvate <=> L-Tyrosine. L-Tyrosine + 2-Oxoglutarate <=> 3-(4-Hydroxyphenyl)pyruvate + L-Glutamate (R00734, EC 2.6.1.1, 2.6.1.9). Catalysed by aspartate aminotransferase: APU90_07315; histidinol-phosphate aminotransferase: APU90_00545, APU90_01935, APU90_04910.

GABA (gamma-Aminobutyrate) shunt (module M00027, partly present):
(1) L-Glutamate <=> 4-Aminobutanoate. Reaction R00261. No gene is listed for this step.
(2) 4-Aminobutanoate <=> Succinate semialdehyde. 4-Aminobutanoate + 2-Oxoglutarate <=> Succinate semialdehyde + L-Glutamate (R01648, EC 2.6.1.19). Catalysed by 4-aminobutyrate aminotransferase / (S)-3-amino-2-methylpropionate transaminase / 5-aminovalerate transaminase: APU90_09240, APU90_09250.
(3) Succinate semialdehyde <=> Succinate. Succinate semialdehyde + NAD+ + H2O <=> Succinate + NADH + H+ (R00713, EC 1.2.1.16). Catalysed by succinate-semialdehyde dehydrogenase / glutarate-semialdehyde dehydrogenase: APU90_07865. Alternatively: Succinate semialdehyde + NADP+ + H2O <=> Succinate + NADPH + H+ (R00714, EC 1.2.1.16, 1.2.1.79). Catalysed by succinate-semialdehyde dehydrogenase / glutarate-semialdehyde dehydrogenase: APU90_07865.

Methionine degradation (module M00035, partly present):
(1) L-Methionine <=> S-Adenosyl-L-methionine. Orthophosphate + Diphosphate + S-Adenosyl-L-methionine <=> ATP + L-Methionine + H2O (R00177, EC 2.5.1.6). Catalysed by S-adenosylmethionine synthetase: APU90_10055.
(2) S-Adenosyl-L-methionine <=> S-Adenosyl-L-homocysteine. S-Adenosyl-L-methionine + DNA cytosine <=> S-Adenosyl-L-homocysteine + 5-Methylcytosine in DNA (R04858, EC 2.1.1.37). Catalysed by DNA (cytosine-5)-methyltransferase 1: APU90_05745.
(3) S-Adenosyl-L-homocysteine <=> L-Homocysteine. Reaction R00192. No gene is listed for this step.
(4) L-Serine + L-Homocysteine <=> L-Cystathionine. L-Serine + L-Homocysteine <=> L-Cystathionine + H2O (R01290, EC 4.2.1.22). Catalysed by cystathionine beta-synthase: APU90_07460.

C1-unit interconversion, prokaryotes (module M00140, partly present):
(1) Tetrahydrofolate <=> 5,10-Methylenetetrahydrofolate. 5,10-Methylenetetrahydrofolate + Glycine + H2O <=> Tetrahydrofolate + L-Serine (R00945, EC 2.1.2.1). Catalysed by glycine hydroxymethyltransferase: APU90_03335.
(2) 5,10-Methylenetetrahydrofolate <=> 5,10-Methenyltetrahydrofolate. 5,10-Methylenetetrahydrofolate + NADP+ <=> 5,10-Methenyltetrahydrofolate + NADPH (R01220, EC 1.5.1.5). Catalysed by methylenetetrahydrofolate dehydrogenase (NADP+) / methenyltetrahydrofolate cyclohydrolase: APU90_03330.
(3) 5,10-Methenyltetrahydrofolate <=> 10-Formyltetrahydrofolate. 5,10-Methenyltetrahydrofolate + H2O <=> 10-Formyltetrahydrofolate + H+ (R01655, EC 3.5.4.9). Catalysed by methylenetetrahydrofolate dehydrogenase (NADP+) / methenyltetrahydrofolate cyclohydrolase: APU90_03330.
(4) 10-Formyltetrahydrofolate <=> Tetrahydrofolate. Reaction R00943. No gene is listed for this step.

Isoleucine biosynthesis, pyruvate => 2-oxobutanoate (module M00535, partly present):
(1) Pyruvate <=> (R)-2-Methylmalate. Reaction R07399. No gene is listed for this step.
(2) (R)-2-Methylmalate <=> 2-Methylmaleate. (R)-2-Methylmalate <=> 2-Methylmaleate + H2O (R03896, EC 4.2.1.35). Catalysed by 3-isopropylmalate/(R)-2-methylmalate dehydratase large subunit: APU90_09465; 3-isopropylmalate/(R)-2-methylmalate dehydratase small subunit: APU90_09470.
(3) 2-Methylmaleate <=> D-erythro-3-Methylmalate. 2-Methylmaleate + H2O <=> D-erythro-3-Methylmalate (R03898, EC 4.2.1.35). Catalysed by 3-isopropylmalate/(R)-2-methylmalate dehydratase large subunit: APU90_09465; 3-isopropylmalate/(R)-2-methylmalate dehydratase small subunit: APU90_09470.
(4) D-erythro-3-Methylmalate <=> 2-Oxobutanoate. 2-Oxobutanoate + CO2 + NADH + H+ <=> D-erythro-3-Methylmalate + NAD+ (R00994, EC 1.1.1.85). Catalysed by 3-isopropylmalate dehydrogenase: APU90_02280.

Cysteine biosynthesis, methionine => cysteine (module M00609, partly present):
(1) L-Methionine <=> S-Adenosyl-L-methionine. Reaction R00177 (APU90_10055), as in step 1 of module M00035.
(2) S-Adenosyl-L-methionine <=> S-Adenosyl-L-homocysteine. Reaction R10404. No gene is listed for this step.
(3) S-Adenosyl-L-homocysteine <=> S-Ribosyl-L-homocysteine. S-Adenosyl-L-homocysteine + H2O <=> S-Ribosyl-L-homocysteine + Adenine (R00194, EC 3.2.2.9). Catalysed by adenosylhomocysteine nucleosidase: APU90_05690.
(4) S-Ribosyl-L-homocysteine <=> L-Homocysteine. S-Ribosyl-L-homocysteine <=> (S)-4,5-Dihydroxypentane-2,3-dione + L-Homocysteine (R01291, EC 4.4.1.21). Catalysed by S-ribosylhomocysteine lyase: APU90_05685.
(5) L-Homocysteine <=> L-Cystathionine. Reaction R10305. No gene is listed for this step.
(6) L-Cystathionine <=> L-Cysteine. Reaction R01001. No gene is listed for this step.

Betaine degradation, bacteria, betaine => pyruvate (module M00975, partly present):
(1) Betaine <=> N,N-Dimethylglycine. Reaction R13016. No gene is listed for this step.
(2) N,N-Dimethylglycine <=> Sarcosine. Reaction R01564 or R01565 or R13028. No gene is listed for this step.
(3) Sarcosine <=> Glycine. Sarcosine + H2O + Oxygen <=> Glycine + Formaldehyde + Hydrogen peroxide (R00610, EC 1.5.3.1). Catalysed by sarcosine oxidase: APU90_00600.
(4) Glycine <=> L-Serine. Reaction R00945 (APU90_03335), as in step 1 of module M00140.
(5) L-Serine <=> Pyruvate. L-Serine <=> Pyruvate + Ammonia (R00220, EC 4.3.1.17, 4.3.1.19). Catalysed by L-serine dehydratase: APU90_02840; threonine dehydratase: APU90_08745.

Thiamine biosynthesis, archaea, AIR (+ NAD+) => TMP/TPP (module M00896, partly present):
(1) Glycine + NAD+ <=> ADP-5-ethyl-4-methylthiazole-2-carboxylate. Reaction R12026. No gene is listed for this step.
(2) ADP-5-ethyl-4-methylthiazole-2-carboxylate <=> 2-(2-Carboxy-4-methylthiazol-5-yl)ethyl phosphate. Reaction R10711. No gene is listed for this step.
(3) New starting compound: Aminoimidazole ribotide <=> 4-Amino-2-methyl-5-(phosphooxymethyl)pyrimidine. Reaction R03472. No gene is listed for this step.
(4) 4-Amino-2-methyl-5-(phosphooxymethyl)pyrimidine <=> 4-Amino-5-hydroxymethyl-2-methylpyrimidine diphosphate. Reaction R04509 (APU90_09360), as in step 3 of module M00899.
(5) 4-Amino-5-hydroxymethyl-2-methylpyrimidine diphosphate + 2-(2-Carboxy-4-methylthiazol-5-yl)ethyl phosphate <=> Thiamin monophosphate. 4-Amino-5-hydroxymethyl-2-methylpyrimidine diphosphate + 2-(2-Carboxy-4-methylthiazol-5-yl)ethyl phosphate <=> Thiamin monophosphate + Diphosphate + CO2 (R10712, EC 2.5.1.3). Catalysed by thiamine-phosphate pyrophosphorylase: APU90_09365.
(6) Thiamin monophosphate <=> Thiamin diphosphate. ATP + Thiamin monophosphate <=> ADP + Thiamin diphosphate (R00617, EC 2.7.4.16). Catalysed by thiamine-monophosphate kinase: APU90_09495.

Guanine ribonucleotide degradation, GMP => Urate (module M00959, partly present):
(1) GMP <=> Guanosine. GMP + H2O <=> Guanosine + Orthophosphate (R01227, EC 3.1.3.5). Catalysed by 5'-nucleotidase: APU90_06365; 5'-nucleotidase: APU90_06065.
(2) Guanosine <=> Guanine. Guanosine + Orthophosphate <=> Guanine + alpha-D-Ribose 1-phosphate (R02147, EC 2.4.2.1). Catalysed by purine-nucleoside phosphorylase: APU90_08120.
(3) Guanine <=> Xanthine. Reaction R01676. No gene is listed for this step.
(4) Xanthine <=> Urate. Reaction R02103 or R02107. No gene is listed for this step.

GDP-DDmanHep biosynthesis, sedoheptulose-7P => GDP-DDmanHep (module M01028, partly present):
(1) Sedoheptulose 7-phosphate <=> D-glycero-alpha-D-manno-Heptose 7-phosphate (R09769, EC 5.3.1.28). Catalysed by D-sedoheptulose 7-phosphate isomerase: APU90_02215, APU90_09655.
(2) D-glycero-alpha-D-manno-Heptose 7-phosphate <=> D-glycero-alpha-D-manno-Heptose 1,7-bisphosphate. Reaction R09770. No gene is listed for this step.
(3) D-glycero-alpha-D-manno-Heptose 1,7-bisphosphate <=> D-glycero-alpha-D-manno-Heptose 1-phosphate. D-glycero-alpha-D-manno-Heptose 1,7-bisphosphate + H2O <=> D-glycero-alpha-D-manno-Heptose 1-phosphate + Orthophosphate (R09771, EC 3.1.3.83). Catalysed by D-glycero-D-manno-heptose 1,7-bisphosphate phosphatase: APU90_02195.
(4) D-glycero-alpha-D-manno-Heptose 1-phosphate <=> GDP-D-glycero-alpha-D-manno-heptose. Reaction R09772. No gene is listed for this step.

Further reactions:
* Acetoacetyl-[acp] <=> (3R)-3-Hydroxybutanoyl-[acyl-carrier protein]. (3R)-3-Hydroxybutanoyl-[acyl-carrier protein] + NADP+ <=> Acetoacetyl-[acp] + NADPH + H+ (R04533, EC 1.1.1.100). Catalysed by 3-oxoacyl-[acyl-carrier protein] reductase: APU90_00085, APU90_10475.
* Butyryl-[acp] + Malonyl-[acyl-carrier protein] <=> 3-Oxohexanoyl-[acp]. Butyryl-[acp] + Malonyl-[acyl-carrier protein] <=> 3-Oxohexanoyl-[acp] + CO2 + Acyl-carrier protein (R04952, EC 2.3.1.179). Catalysed by 3-oxoacyl-[acyl-carrier-protein] synthase II: APU90_01090, APU90_09600, APU90_09680.
* 3-Oxohexanoyl-[acp] <=> (3R)-3-Hydroxyhexanoyl-[acyl-carrier protein]. (3R)-3-Hydroxyhexanoyl-[acyl-carrier protein] + NADP+ <=> 3-Oxohexanoyl-[acp] + NADPH + H+ (R04953, EC 1.1.1.100). Catalysed by 3-oxoacyl-[acyl-carrier protein] reductase: APU90_00085, APU90_10475.
* Hexanoyl-[acp] + Malonyl-[acyl-carrier protein] <=> 3-Oxooctanoyl-[acp]. Hexanoyl-[acp] + Malonyl-[acyl-carrier protein] <=> 3-Oxooctanoyl-[acp] + CO2 + Acyl-carrier protein (R04957, EC 2.3.1.179). Catalysed by 3-oxoacyl-[acyl-carrier-protein] synthase II: APU90_01090, APU90_09600, APU90_09680.
* 3-Oxooctanoyl-[acp] <=> (3R)-3-Hydroxyoctanoyl-[acyl-carrier protein]. (3R)-3-Hydroxyoctanoyl-[acyl-carrier protein] + NADP+ <=> 3-Oxooctanoyl-[acp] + NADPH + H+ (R04536, EC 1.1.1.100). Catalysed by 3-oxoacyl-[acyl-carrier protein] reductase: APU90_00085, APU90_10475.
* Octanoyl-[acp] + Malonyl-[acyl-carrier protein] <=> 3-Oxodecanoyl-[acp]. Octanoyl-[acp] + Malonyl-[acyl-carrier protein] <=> 3-Oxodecanoyl-[acp] + CO2 + Acyl-carrier protein (R04960, EC 2.3.1.179). Catalysed by 3-oxoacyl-[acyl-carrier-protein] synthase II: APU90_01090, APU90_09600, APU90_09680.
* 3-Oxodecanoyl-[acp] <=> (3R)-3-Hydroxydecanoyl-[acyl-carrier protein]. (3R)-3-Hydroxydecanoyl-[acyl-carrier protein] + NADP+ <=> 3-Oxodecanoyl-[acp] + NADPH (R04534, EC 1.1.1.100). Catalysed by 3-oxoacyl-[acyl-carrier protein] reductase: APU90_00085, APU90_10475.
* Decanoyl-[acp] + Malonyl-[acyl-carrier protein] <=> 3-Oxododecanoyl-[acp]. Decanoyl-[acp] + Malonyl-[acyl-carrier protein] <=> 3-Oxododecanoyl-[acp] + CO2 + Acyl-carrier protein (R04963, EC 2.3.1.179). Catalysed by 3-oxoacyl-[acyl-carrier-protein] synthase II: APU90_01090, APU90_09600, APU90_09680.
* 3-Oxododecanoyl-[acp] <=> (3R)-3-Hydroxydodecanoyl-[acyl-carrier protein]. (3R)-3-Hydroxydodecanoyl-[acyl-carrier protein] + NADP+ <=> 3-Oxododecanoyl-[acp] + NADPH + H+ (R04964, EC 1.1.1.100). Catalysed by 3-oxoacyl-[acyl-carrier protein] reductase: APU90_00085, APU90_10475.
* Dodecanoyl-[acyl-carrier protein] + Malonyl-[acyl-carrier protein] <=> 3-Oxotetradecanoyl-[acp]. Dodecanoyl-[acyl-carrier protein] + Malonyl-[acyl-carrier protein] <=> 3-Oxotetradecanoyl-[acp] + CO2 + Acyl-carrier protein (R04726, EC 2.3.1.179). Catalysed by 3-oxoacyl-[acyl-carrier-protein] synthase II: APU90_01090, APU90_09600, APU90_09680.
* 3-Oxotetradecanoyl-[acp] <=> (3R)-3-Hydroxytetradecanoyl-[acyl-carrier protein]. (3R)-3-Hydroxytetradecanoyl-[acyl-carrier protein] + NADP+ <=> 3-Oxotetradecanoyl-[acp] + NADPH + H+ (R04566, EC 1.1.1.100). Catalysed by 3-oxoacyl-[acyl-carrier protein] reductase: APU90_00085, APU90_10475.
* Tetradecanoyl-[acp] + Malonyl-[acyl-carrier protein] <=> 3-Oxohexadecanoyl-[acp]. Tetradecanoyl-[acp] + Malonyl-[acyl-carrier protein] <=> 3-Oxohexadecanoyl-[acp] + CO2 + Acyl-carrier protein (R04968, EC 2.3.1.179). Catalysed by 3-oxoacyl-[acyl-carrier-protein] synthase II: APU90_01090, APU90_09600, APU90_09680.
* 3-Oxohexadecanoyl-[acp] <=> (3R)-3-Hydroxypalmitoyl-[acyl-carrier protein]. (3R)-3-Hydroxypalmitoyl-[acyl-carrier protein] + NADP+ <=> 3-Oxohexadecanoyl-[acp] + NADPH + H+ (R04543, EC 1.1.1.100). Catalysed by 3-oxoacyl-[acyl-carrier protein] reductase: APU90_00085, APU90_10475.
* Propanoyl-CoA <=> (S)-Methylmalonyl-CoA. ATP + Propanoyl-CoA + HCO3- <=> ADP + Orthophosphate + (S)-Methylmalonyl-CoA (R01859, EC 6.4.1.3). Catalysed by propionyl-CoA carboxylase beta subunit: APU90_08165; acetyl-CoA/propionyl-CoA/long-chain acyl-CoA carboxylase, biotin carboxylase, biotin carboxyl carrier protein: APU90_08140.
* 4-Hydroxy-2-oxopentanoate <=> Pyruvate + Acetaldehyde. Acetaldehyde + Pyruvate <=> 4-Hydroxy-2-oxopentanoate (R00750, EC 4.1.3.39). Catalysed by 4-hydroxy 2-oxovalerate aldolase: APU90_04220.
* OPC8-CoA <=> trans-2-Enoyl-OPC8-CoA. OPC8-CoA + FAD <=> trans-2-Enoyl-OPC8-CoA + FADH2 (R07888, EC 1.3.3.6). Catalysed by acyl-CoA oxidase: APU90_06575.
* 3-Oxo-OPC8-CoA <=> OPC6-CoA. OPC6-CoA + Acetyl-CoA <=> CoA + 3-Oxo-OPC8-CoA (R07891, EC 2.3.1.16). Catalysed by acetyl-CoA acyltransferase: APU90_00165.
* OPC6-CoA <=> trans-2-Enoyl-OPC6-CoA. OPC6-CoA + FAD <=> trans-2-Enoyl-OPC6-CoA + FADH2 (R07892, EC 1.3.3.6). Catalysed by acyl-CoA oxidase: APU90_06575.
* 3-Oxo-OPC6-CoA <=> OPC4-CoA. OPC4-CoA + Acetyl-CoA <=> CoA + 3-Oxo-OPC6-CoA (R07895, EC 2.3.1.16). Catalysed by acetyl-CoA acyltransferase: APU90_00165.
* OPC4-CoA <=> trans-2-Enoyl-OPC4-CoA. OPC4-CoA + FAD <=> trans-2-Enoyl-OPC4-CoA + FADH2 (R07896, EC 1.3.3.6). Catalysed by acyl-CoA oxidase: APU90_06575.
* 3-Oxo-OPC4-CoA <=> (+)-7-Isojasmonic acid CoA. (+)-7-Isojasmonic acid CoA + Acetyl-CoA <=> CoA + 3-Oxo-OPC4-CoA (R07899, EC 2.3.1.16). Catalysed by acetyl-CoA acyltransferase: APU90_00165.
* Phosphoenolpyruvate <=> Oxaloacetate. Orthophosphate + Oxaloacetate <=> H2O + Phosphoenolpyruvate + CO2 (R00345, EC 4.1.1.31). Catalysed by phosphoenolpyruvate carboxylase: APU90_01595.
* 2-Oxoglutarate <=> L-Glutamate. L-Glutamate + NADP+ + H2O <=> 2-Oxoglutarate + Ammonia + NADPH + H+ (R00248, EC 1.4.1.13). Catalysed by glutamate synthase (NADPH) large chain: APU90_10130; glutamate synthase (NADPH) small chain: gltD (APU90_10135).
* D-Erythrose 4-phosphate + Glycerone phosphate <=> Sedoheptulose 1,7-bisphosphate. Sedoheptulose 1,7-bisphosphate <=> Glycerone phosphate + D-Erythrose 4-phosphate (R01829, EC 4.1.2.13). Catalysed by fructose-bisphosphate aldolase, class II: APU90_08825.
* GTP <=> Formamidopyrimidine nucleoside triphosphate. GTP + H2O <=> Formamidopyrimidine nucleoside triphosphate (R00428, EC 3.5.4.16). Catalysed by GTP cyclohydrolase IA: APU90_06655.
* Formamidopyrimidine nucleoside triphosphate <=> 2,5-Diaminopyrimidine nucleoside triphosphate. Formamidopyrimidine nucleoside triphosphate + H2O <=> 2,5-Diaminopyrimidine nucleoside triphosphate + Formate (R05046, EC 3.5.4.16). Catalysed by GTP cyclohydrolase IA: APU90_06655.
* 2,5-Diaminopyrimidine nucleoside triphosphate <=> 2,5-Diamino-6-(5'-triphosphoryl-3',4'-trihydroxy-2'-oxopentyl)-amino-4-oxopyrimidine (R05048, EC 3.5.4.16). Catalysed by GTP cyclohydrolase IA: APU90_06655.
* 2,5-Diamino-6-(5'-triphosphoryl-3',4'-trihydroxy-2'-oxopentyl)-amino-4-oxopyrimidine <=> 7,8-Dihydroneopterin 3'-triphosphate. 7,8-Dihydroneopterin 3'-triphosphate + H2O <=> 2,5-Diamino-6-(5'-triphosphoryl-3',4'-trihydroxy-2'-oxopentyl)-amino-4-oxopyrimidine (R04639, EC 3.5.4.16). Catalysed by GTP cyclohydrolase IA: APU90_06655.
* 7,8-Dihydroneopterin <=> 6-(Hydroxymethyl)-7,8-dihydropterin. 7,8-Dihydroneopterin <=> Glycolaldehyde + 6-(Hydroxymethyl)-7,8-dihydropterin (R03504, EC 4.1.2.25). Catalysed by 7,8-dihydroneopterin aldolase/epimerase/oxygenase: APU90_06665.
* 6-(Hydroxymethyl)-7,8-dihydropterin <=> Dihydropteroate. 6-(Hydroxymethyl)-7,8-dihydropterin + 4-Aminobenzoate <=> Dihydropteroate + H2O (R03066, EC 2.5.1.15). Catalysed by dihydropteroate synthase: APU90_06660.
* 6-Hydroxymethyl-7,8-dihydropterin diphosphate <=> Dihydropteroate. 6-Hydroxymethyl-7,8-dihydropterin diphosphate + 4-Aminobenzoate <=> Diphosphate + Dihydropteroate (R03067, EC 2.5.1.15). Catalysed by dihydropteroate synthase: APU90_06660.
* Dihydropteroate <=> Dihydrofolate. ATP + Dihydropteroate + L-Glutamate <=> ADP + Orthophosphate + Dihydrofolate (R02237, EC 6.3.2.12, 6.3.2.17). Catalysed by dihydrofolate synthase / folylpolyglutamate synthase: APU90_00395.
* 5'-Methylthioadenosine <=> 5-Methylthio-D-ribose. 5'-Methylthioadenosine + H2O <=> Adenine + 5-Methylthio-D-ribose (R01401, EC 3.2.2.9). Catalysed by adenosylhomocysteine nucleosidase: APU90_05690.
* Chorismate <=> 2-Amino-2-deoxyisochorismate. 2-Amino-2-deoxyisochorismate + L-Glutamate <=> Chorismate + L-Glutamine (R08956, EC 2.6.1.86). Catalysed by 2-amino-4-deoxychorismate synthase: APU90_07285.
* 5-Aminopentanoate <=> 5-Oxopentanoate. 5-Aminopentanoate + 2-Oxoglutarate <=> 5-Oxopentanoate + L-Glutamate (R02274, EC 2.6.1.48). Catalysed by 4-aminobutyrate aminotransferase / (S)-3-amino-2-methylpropionate transaminase / 5-aminovalerate transaminase: APU90_09240, APU90_09250.
* 5-Oxopentanoate <=> Glutarate. 5-Oxopentanoate + NAD+ + H2O <=> Glutarate + NADH + H+ (R02401, EC 1.2.1.20). Catalysed by succinate-semialdehyde dehydrogenase / glutarate-semialdehyde dehydrogenase: APU90_07865.
* Glutaryl-CoA <=> Crotonoyl-CoA. Glutaryl-CoA + Electron-transferring flavoprotein <=> Crotonoyl-CoA + Reduced electron-transferring flavoprotein + CO2 (R02488, EC 1.3.8.6). Catalysed by glutaryl-CoA dehydrogenase: APU90_08305.
* L-2-Aminoadipate <=> 2-Oxoadipate. L-2-Aminoadipate + 2-Oxoglutarate <=> 2-Oxoadipate + L-Glutamate (R01939, EC 2.6.1.39). Catalysed by 2-aminoadipate transaminase: APU90_05505.
* 2-Phosphoglycolate <=> Glycolate. 2-Phosphoglycolate + H2O <=> Glycolate + Orthophosphate (R01334, EC 3.1.3.18). Catalysed by phosphoglycolate phosphatase: APU90_05705.
* Glyoxylate + L-Glutamate <=> 2-Oxoglutarate + Glycine. Glycine + 2-Oxoglutarate <=> Glyoxylate + L-Glutamate (R00372, EC 2.6.1.-). Catalysed by 2-aminoadipate transaminase: APU90_05505.
* Glyoxylate <=> Glycine. L-Alanine + Glyoxylate <=> Pyruvate + Glycine (R00369, EC 2.6.1.-). Catalysed by 2-aminoadipate transaminase: APU90_05505.
* Malonyl-[acp] methyl ester <=> 3-Ketoglutaryl-[acp] methyl ester. Malonyl-[acp] methyl ester + Malonyl-[acyl-carrier protein] <=> 3-Ketoglutaryl-[acp] methyl ester + CO2 + Acyl-carrier protein (R10115, EC 2.3.1.179). Catalysed by 3-oxoacyl-[acyl-carrier-protein] synthase II: APU90_01090, APU90_09600, APU90_09680.
* 3-Ketoglutaryl-[acp] methyl ester <=> 3-Hydroxyglutaryl-[acp] methyl ester. 3-Ketoglutaryl-[acp] methyl ester + NADPH + H+ <=> 3-Hydroxyglutaryl-[acp] methyl ester + NADP+ (R10116, EC 1.1.1.100). Catalysed by 3-oxoacyl-[acyl-carrier protein] reductase: APU90_00085, APU90_10475.
* Glutaryl-[acp] methyl ester <=> 3-Ketopimeloyl-[acp] methyl ester. Glutaryl-[acp] methyl ester + Malonyl-[acyl-carrier protein] <=> 3-Ketopimeloyl-[acp] methyl ester + CO2 + Acyl-carrier protein (R10119, EC 2.3.1.179). Catalysed by 3-oxoacyl-[acyl-carrier-protein] synthase II: APU90_01090, APU90_09600, APU90_09680.
* 3-Ketopimeloyl-[acp] methyl ester <=> 3-Hydroxypimeloyl-[acp] methyl ester. 3-Ketopimeloyl-[acp] methyl ester + NADPH + H+ <=> 3-Hydroxypimeloyl-[acp] methyl ester + NADP+ (R10120, EC 1.1.1.100). Catalysed by 3-oxoacyl-[acyl-carrier protein] reductase: APU90_00085, APU90_10475.
* 2,5-Diamino-6-(5-phospho-D-ribosylamino)pyrimidin-4(3H)-one <=> 5-Amino-6-(5'-phosphoribosylamino)uracil. 2,5-Diamino-6-(5-phospho-D-ribosylamino)pyrimidin-4(3H)-one + H2O <=> 5-Amino-6-(5'-phosphoribosylamino)uracil + Ammonia (R03459, EC 3.5.4.26). Catalysed by diaminohydroxyphosphoribosylaminopyrimidine deaminase / 5-amino-6-(5-phosphoribosylamino)uracil reductase: APU90_07920.
* 5-Amino-6-(5'-phosphoribosylamino)uracil <=> 5-Amino-6-(5'-phospho-D-ribitylamino)uracil. 5-Amino-6-(5'-phospho-D-ribitylamino)uracil + NADP+ <=> 5-Amino-6-(5'-phosphoribosylamino)uracil + NADPH + H+ (R03458, EC 1.1.1.193). Catalysed by diaminohydroxyphosphoribosylaminopyrimidine deaminase / 5-amino-6-(5-phosphoribosylamino)uracil reductase: APU90_07920.
* 5-Amino-6-(1-D-ribitylamino)uracil + L-3,4-Dihydroxybutan-2-one 4-phosphate <=> 6,7-Dimethyl-8-(D-ribityl)lumazine. 5-Amino-6-(1-D-ribitylamino)uracil + L-3,4-Dihydroxybutan-2-one 4-phosphate <=> 6,7-Dimethyl-8-(D-ribityl)lumazine + 2 H2O + Orthophosphate (R04457, EC 2.5.1.78). Catalysed by 6,7-dimethyl-8-ribityllumazine synthase: APU90_07905.
* 6,7-Dimethyl-8-(D-ribityl)lumazine <=> Riboflavin. 2 6,7-Dimethyl-8-(D-ribityl)lumazine <=> Riboflavin + 5-Amino-6-(1-D-ribitylamino)uracil (R00066, EC 2.5.1.9). Catalysed by riboflavin synthase: APU90_07915.
* Riboflavin <=> FMN. ATP + Riboflavin <=> ADP + FMN (R00549, EC 2.7.1.26). Catalysed by riboflavin kinase / FMN adenylyltransferase: APU90_09325.
* FMN <=> FAD. ATP + FMN <=> Diphosphate + FAD (R00161, EC 2.7.7.2). Catalysed by riboflavin kinase / FMN adenylyltransferase: APU90_09325.
* 2-Methoxy-6-all-trans-polyprenyl-1,4-benzoquinol <=> 5-Methoxy-2-methyl-3-(all-trans-polyprenyl)benzene-1,4-diol. S-Adenosyl-L-methionine + 2-Methoxy-6-all-trans-polyprenyl-1,4-benzoquinol <=> S-Adenosyl-L-homocysteine + 5-Methoxy-2-methyl-3-(all-trans-polyprenyl)benzene-1,4-diol (R09737, EC 2.1.1.201). Catalysed by demethylmenaquinone methyltransferase / 2-methoxy-6-polyprenyl-1,4-benzoquinol methylase: APU90_07185.
* UDP-glucose <=> UDP-glucuronate. UDP-glucose + H2O + 2 NAD+ <=> UDP-glucuronate + 2 NADH + 2 H+ (R00286, EC 1.1.1.22). Catalysed by UDPglucose 6-dehydrogenase: APU90_07660.
* D-Xylulose <=> D-Xylulose 5-phosphate. ATP + D-Xylulose <=> ADP + D-Xylulose 5-phosphate (R01639, EC 2.7.1.17). Catalysed by xylulokinase: APU90_07535.
* trans-Cinnamate <=> cis-3-(3-Carboxyethenyl)-3,5-cyclohexadiene-1,2-diol. trans-Cinnamate + Oxygen + NADH + H+ <=> cis-3-(3-Carboxyethenyl)-3,5-cyclohexadiene-1,2-diol + NAD+ (R06783, EC 1.14.12.19). Catalysed by 3-phenylpropionate/trans-cinnamate dioxygenase ferredoxin component: APU90_10375.
* 3-Oxoadipyl-CoA <=> Succinyl-CoA. Succinyl-CoA + Acetyl-CoA <=> CoA + 3-Oxoadipyl-CoA (R00829, EC 2.3.1.16). Catalysed by acetyl-CoA acyltransferase: APU90_00165.
* Nicotinate D-ribonucleotide <=> Deamino-NAD+. ATP + Nicotinate D-ribonucleotide <=> Diphosphate + Deamino-NAD+ (R03005, EC 2.7.7.18). Catalysed by nicotinate-nucleotide adenylyltransferase: APU90_00345.
* Deamino-NAD+ <=> NAD+. ATP + Deamino-NAD+ + Ammonia <=> AMP + Diphosphate + NAD+ (R00189, EC 6.3.1.5). Catalysed by NAD+ synthase: APU90_05980.
* Glycine <=> Iminoglycine. Glycine + Oxygen <=> Iminoglycine + Hydrogen peroxide (R07463, EC 1.4.3.19). Catalysed by glycine oxidase: APU90_09700.
* (Z)-But-2-ene-1,2,3-tricarboxylate <=> (2S,3R)-3-Hydroxybutane-1,2,3-tricarboxylate. (2S,3R)-3-Hydroxybutane-1,2,3-tricarboxylate <=> (Z)-But-2-ene-1,2,3-tricarboxylate + H2O (R04425, EC 4.2.1.99). Catalysed by aconitate hydratase A / 2-methylisocitrate dehydratase: acnA.
* L-Leucine <=> 4-Methyl-2-oxopentanoate. L-Leucine + 2-Oxoglutarate <=> 4-Methyl-2-oxopentanoate + L-Glutamate (R01090, EC 2.6.1.42). Catalysed by branched-chain amino acid aminotransferase: APU90_02275.
* 4-Methyl-2-oxopentanoate + Thiamin diphosphate <=> 3-Methyl-1-hydroxybutyl-ThPP + CO2 (R07601, EC 1.2.4.4). Catalysed by 2-oxoisovalerate dehydrogenase E1 component subunit alpha: APU90_01735, APU90_04905; 2-oxoisovalerate dehydrogenase E1 component subunit beta: APU90_01730, APU90_04900.
* 3-Methyl-1-hydroxybutyl-ThPP + Enzyme N6-(lipoyl)lysine <=> [Dihydrolipoyllysine-residue (2-methylpropanoyl)transferase] S-(3-methylbutanoyl)dihydrolipoyllysine + Thiamin diphosphate (R07602, EC 1.2.4.4). Catalysed by 2-oxoisovalerate dehydrogenase E1 component subunit alpha: APU90_01735, APU90_04905; 2-oxoisovalerate dehydrogenase E1 component subunit beta: APU90_01730, APU90_04900.
* [Dihydrolipoyllysine-residue (2-methylpropanoyl)transferase] S-(3-methylbutanoyl)dihydrolipoyllysine <=> 3-Methylbutanoyl-CoA + Enzyme N6-(dihydrolipoyl)lysine. 3-Methylbutanoyl-CoA + Enzyme N6-(dihydrolipoyl)lysine <=> CoA + [Dihydrolipoyllysine-residue (2-methylpropanoyl)transferase] S-(3-methylbutanoyl)dihydrolipoyllysine (R04097, EC 2.3.1.168). Catalysed by 2-oxoisovalerate dehydrogenase E2 component (dihydrolipoyl transacylase): APU90_04895.
* Oxaloacetate <=> L-Aspartate. L-Aspartate + 2-Oxoglutarate <=> Oxaloacetate + L-Glutamate (R00355, EC 2.6.1.1). Catalysed by aspartate aminotransferase: APU90_07315.
